KBase model GCF_000007385.1: Transport, Inner Membrane
Organism: Xanthomonas oryzae pv. oryzae KACC 10331
26 reactions and 15 genes.
The model file names no subsystems; reactions are grouped by the subsystem or pathway that their identifiers have in BiGG, VMH, KEGG or MetaCyc, so a group may be only a fragment of its pathway.

1. Cob(1)alamin transport via ABC system (rxn10147_c0), EC 3.6.3.33
   H2O [cytosol] + ATP [cytosol] + Cbl [extracellular space] → ADP [cytosol] + Phosphate [cytosol] + H+ [cytosol] + Cbl [cytosol]
   Genes: XOO_RS06520

2. D-glucosamine transport via PEP:Pyr PTS (rxn05569_c0)
   Phosphoenolpyruvate [cytosol] + GLUM [extracellular space] ⇌ Pyruvate [cytosol] + D-Glucosamine phosphate [cytosol]
   Genes: XOO_RS13845 and XOO_RS06200

3. D-fructose transport via PEP:Pyr PTS (rxn05560_c0)
   Phosphoenolpyruvate [cytosol] + D-Fructose [extracellular space] ⇌ Pyruvate [cytosol] + D-fructose-1-phosphate [cytosol]
   Genes: XOO_RS13845 and XOO_RS13855 and XOO_RS06200

4. mannitol transport via PEP:Pyr PTS (rxn05617_c0)
   Phosphoenolpyruvate [cytosol] + D-Mannitol [extracellular space] ⇌ Pyruvate [cytosol] + D-mannitol-1-phosphate [cytosol]
   Genes: XOO_RS13845 and XOO_RS06200

5. maltose transport via PEP:Pyr PTS (rxn05607_c0)
   Phosphoenolpyruvate [cytosol] + Maltose [extracellular space] ⇌ Pyruvate [cytosol] + maltose-6-phosphate [cytosol]
   Genes: XOO_RS13845 and XOO_RS06200

6. sucrose transport via PEP:Pyr PTS (rxn05655_c0)
   Phosphoenolpyruvate [cytosol] + Sucrose [extracellular space] ⇌ Pyruvate [cytosol] + 6-Phosphosucrose [cytosol]
   Genes: XOO_RS13845 and XOO_RS06200

7. Galactitol transport via PEP:Pyr PTS (rxn05567_c0)
   Phosphoenolpyruvate [cytosol] + Dulcose [extracellular space] ⇌ Pyruvate [cytosol] + Galactitol 1-phosphate [cytosol]
   Genes: XOO_RS13845 and XOO_RS06200

8. N-Acetyl-D-glucosamine transport via PEP:Pyr PTS (rxn05485_c0)
   Phosphoenolpyruvate [cytosol] + N-Acetyl-D-glucosamine [extracellular space] ⇌ Pyruvate [cytosol] + N-Acetyl-D-glucosamine 6-phosphate [cytosol]
   Genes: XOO_RS13845 and XOO_RS06200

9. arbutin transport via PEP:Pyr PTS (rxn05501_c0)
   Phosphoenolpyruvate [cytosol] + Ursin [extracellular space] ⇌ Pyruvate [cytosol] + Arbutin-6P [cytosol]
   Genes: XOO_RS13845 and XOO_RS06200

10. D-sorbitol transport via PEP:Pyr PTS (rxn10184_c0)
   Phosphoenolpyruvate [cytosol] + Sorbitol [extracellular space] ⇌ Pyruvate [cytosol] + Sorbitol 6-phosphate [cytosol]
   Genes: XOO_RS13845 and XOO_RS06200

11. D-mannose transport via PEP:Pyr PTS (rxn05610_c0)
   Phosphoenolpyruvate [cytosol] + D-Mannose [extracellular space] ⇌ Pyruvate [cytosol] + D-mannose-6-phosphate [cytosol]
   Genes: XOO_RS13845 and XOO_RS06200

12. D-glucose transport via PEP:Pyr PTS (rxn05226_c0)
   D-Glucose [extracellular space] + Phosphoenolpyruvate [cytosol] ⇌ Pyruvate [cytosol] + D-glucose-6-phosphate [cytosol]
   Genes: XOO_RS13845 and XOO_RS06200

13. trehalose transport via PEP:Pyr PTS (rxn02005_c0)
   Phosphoenolpyruvate [cytosol] + TRHL [extracellular space] ⇌ Pyruvate [cytosol] + Trehalose 6-phosphate [cytosol]
   Genes: XOO_RS13845 and XOO_RS06200

14. Na+/glutamate symport (rxn05298_c0)
   L-Glutamate [extracellular space] + Na+ [extracellular space] ⇌ L-Glutamate [cytosol] + Na+ [cytosol]
   Genes: XOO_RS05680 and XOO_RS16285

15. nonpolar-amino-acid-transporting ATPase (rxn05219_c0), EC 3.6.3.22
   H2O [cytosol] + ATP [cytosol] + L-Methionine [extracellular space] → ADP [cytosol] + Phosphate [cytosol] + L-Methionine [cytosol] + H+ [cytosol]
   Genes: XOO_RS03465 and XOO_RS03460

16. 2-dehydro-3-deoxy-D-gluconate transport via proton symport, reversible (rxn05681_c0)
   H+ [extracellular space] + 2-keto-3-deoxygluconate [extracellular space] ⇌ H+ [cytosol] + 2-keto-3-deoxygluconate [cytosol]
   Genes: XOO_RS21430

17. spermidine transport via ABC system (rxn05175_c0), EC 3.6.3.31
   H2O [cytosol] + ATP [cytosol] + Spermidine [extracellular space] → ADP [cytosol] + Phosphate [cytosol] + H+ [cytosol] + Spermidine [cytosol]
   Genes: XOO_RS13665

18. D-xylose transport in via proton symport (rxn05671_c0)
   H+ [extracellular space] + Xylose [extracellular space] ⇌ H+ [cytosol] + Xylose [cytosol]
   Genes: XOO_RS14340

19. D-methionine transport via ABC system (rxn05183_c0), EC 7.4.2.j
   H2O [cytosol] + ATP [cytosol] + D-Methionine [extracellular space] → ADP [cytosol] + Phosphate [cytosol] + H+ [cytosol] + D-Methionine [cytosol]
   Genes: XOO_RS03465 and XOO_RS03460

20. putrescine transport via ABC system (rxn05163_c0), EC 3.6.3.31
   H2O [cytosol] + ATP [cytosol] + Putrescine [extracellular space] → ADP [cytosol] + Phosphate [cytosol] + H+ [cytosol] + Putrescine [cytosol]
   Genes: XOO_RS13665

21. L-arabinose transport via ABC system (rxn05173_c0)
   H2O [cytosol] + ATP [cytosol] + L-Arabinose [extracellular space] → ADP [cytosol] + Phosphate [cytosol] + H+ [cytosol] + L-Arabinose [cytosol]
   Genes: XOO_RS11385

22. Maltose-ABC transport (rxn05170_c0), EC 3.6.3.18, 3.6.3.19, 3.A.1.1.-
   H2O [cytosol] + ATP [cytosol] + Maltose [extracellular space] → ADP [cytosol] + Phosphate [cytosol] + H+ [cytosol] + Maltose [cytosol]
   Genes: XOO_RS11385

23. Glycine betaine transport via ABC system (rxn05181_c0), EC 3.A.1.12.-
   H2O [cytosol] + ATP [cytosol] + BET [extracellular space] → ADP [cytosol] + Phosphate [cytosol] + H+ [cytosol] + BET [cytosol]
   Genes: XOO_RS22290 or XOO_RS22285

24. nonpolar-amino-acid-transporting ATPase (rxn05165_c0), EC 3.6.3.22
   H2O [cytosol] + ATP [cytosol] + L-Proline [extracellular space] → ADP [cytosol] + Phosphate [cytosol] + H+ [cytosol] + L-Proline [cytosol]
   Genes: XOO_RS22290 or XOO_RS22285

25. manganese transport in via proton symport (rxn05618_c0), EC 2.A.55.-.-
   Mn2+ [extracellular space] + H+ [extracellular space] → Mn2+ [cytosol] + H+ [cytosol]
   Genes: XOO_RS10780

26. D-Glucose-ABC transport (rxn05147_c0), EC 7.5.2.-
   H2O [cytosol] + ATP [cytosol] + D-Glucose [extracellular space] → ADP [cytosol] + Phosphate [cytosol] + D-Glucose [cytosol] + H+ [cytosol]
   Genes: XOO_RS11385

Genes: XOO_RS06520, XOO_RS13845, XOO_RS06200, XOO_RS13855, XOO_RS05680, XOO_RS16285, XOO_RS03465, XOO_RS03460, XOO_RS21430, XOO_RS13665, XOO_RS14340, XOO_RS11385, XOO_RS22290, XOO_RS22285, XOO_RS10780